Fructose and mannose metabolism in Thermosynechococcus vestitus BP-1
Subsystem of KBase model GCF_000011345.1, a genome-scale metabolic model of Thermosynechococcus vestitus BP-1. It holds 6 reactions and 8 genes.
The model file names no subsystems; reactions are grouped by the subsystem or pathway that their identifiers have in BiGG, VMH, KEGG or MetaCyc, so a group may be only a fragment of its pathway.

reaction | equation | compartment | EC | gene rule | PMID
rxn01870_c0: D-Fructose 1-phosphate D-glyceraldehyde-3-phosphate-lyase | D-fructose-1-phosphate <-> Glycerone-phosphate + D-Glyceraldehyde | cytosol | 4.1.2.13 | tlr0376 | -
rxn00634_c0: D-Glucitol:NAD+ 2-oxidoreductase | NAD + Sorbitol <-> NADH + H+ + D-Fructose | cytosol | 1.1.1.124, 1.1.1.138, 1.1.1.14 | tlr1436 and tll0970 | -
rxn01329_c0: D-Mannose 6-phosphate 1,6-phosphomutase | D-mannose-6-phosphate <-> D-Mannose1-phosphate | cytosol | 5.4.2.8 | tlr0436 and tlr1520 | -
rxn00641_c0: GTP:alpha-D-mannose-1-phosphate guanylyltransferase | GTP + D-Mannose1-phosphate <-> PPi + GDP-mannose | cytosol | 2.7.7.13 | tlr0436 and tlr0611 | -
rxn00642_c0: GDP-mannose 4,6-hydro-lyase (GDP-4-dehydro-6-deoxy-D-mannose-forming) | GDP-mannose -> H2O + GDP-4-dehydro-D-rhamnose | cytosol | 4.2.1.47 | tll0634 | -
rxn00640_c0: GDP:D-mannose-1-phosphate guanylyltransferase | GDP + D-Mannose1-phosphate <-> Phosphate + GDP-mannose | cytosol | 2.7.7.22 | tlr0018 | -

Genes: tll0634, tlr0436, tlr0611, tlr0376, tlr0018, tlr1436, tll0970, tlr1520